Path2Models BMID000000140868: Arginine and proline metabolism
Organism: Clostridium botulinum (strain 657 / Type Ba4)
39 reactions and 58 genes.
The model assigns no subsystems; reactions are grouped by the KEGG pathway of their KEGG reaction, so a group may be only a fragment of its pathway. Arrows are two-way because the pipeline did not curate directions.

- H(+) + L-glutamine zwitterion + ADP + phosphate <-> NH4(+) + ATP + L-glutamate in the intracellular. L-Glutamate:ammonia ligase (ADP-forming) (EC 6.3.1.2), encoded by CLJ_B3894 or CLJ_B3035 or MetaCyc_GCP3_3845_MONOMER.
- H2O + NAD(+) + L-glutamate <-> H(+) + NADH(2-) + NH4(+) + 2-oxoglutarate in the intracellular. L-glutamate:NAD+ oxidoreductase (deaminating) (EC 1.4.1.2, 1.4.1.3, 1.4.1.4), encoded by CLJ_B1989 or CLJ_B1059 or CLJ_B1754 or CLJ_B1982 or CLJ_B2623 or CLJ_B3585 or MetaCyc_GCP3_1963_MONOMER.
- 2-oxoglutarate + 4-hydroxy-L-glutamate(1-) <-> L-glutamate + D-4-hydroxy-2-oxoglutarate in the intracellular. L-erythro-4-hydroxyglutamate:2-oxoglutarate aminotransferase (EC 2.6.1.1, 2.6.1.23), encoded by CLJ_B1059 or CLJ_B1982 or CLJ_B2623.
- pyruvate + glyoxylate <-> D-4-hydroxy-2-oxoglutarate in the intracellular. D-4-Hydroxy-2-oxoglutarate glyoxylate-lyase (EC 4.1.1.3, 4.1.2.14, 4.1.3.16), encoded by CLJ_B0346.
- 4-hydroxy-L-glutamate(1-) + oxaloacetate <-> D-4-hydroxy-2-oxoglutarate + D-aspartate(1-) in the intracellular. D-Aspartate:2-oxoglutarate aminotransferase (EC 2.6.1.21), encoded by CLJ_B1059 or CLJ_B1982 or CLJ_B2623.
- H2O + L-glutamine zwitterion <-> NH4(+) + L-glutamate in the intracellular. L-Glutamine amidohydrolase (EC 1.4.1.13, 1.4.7.1, 3.5.1.2, 3.5.1.38, 4.3.3.6, 6.3.5.4, 6.3.5.5), encoded by CLJ_B3035 or CLJ_B3894 or MetaCyc_GCP3_2908_MONOMER or MetaCyc_GCP3_1728_MONOMER or MetaCyc_GCP3_1990_MONOMER or MetaCyc_GCP3_3002_MONOMER or MetaCyc_GCP3_3542_MONOMER.
- H2O + NADP(+) + L-glutamate <-> H(+) + NH4(+) + 2-oxoglutarate + NADPH in the intracellular. L-Glutamate:NADP+ oxidoreductase (deaminating) (EC 1.4.1.13, 1.4.1.2, 1.4.1.3, 1.4.1.4), encoded by CLJ_B1059 or CLJ_B1754 or CLJ_B1982 or CLJ_B1989 or CLJ_B2623 or CLJ_B3585 or MetaCyc_GCP3_1728_MONOMER or MetaCyc_GCP3_3542_MONOMER.
- L-ornithinium(1+) + 2-oxoglutarate <-> L-glutamic 5-semialdehyde zwitterion + L-glutamate in the intracellular. L-Ornithine:2-oxo-acid aminotransferase (EC 2.6.1.13), no gene assigned.
- H(+) + H2O + (S)-1-pyrroline-5-carboxylate <-> L-glutamic 5-semialdehyde zwitterion in the intracellular. R03314, no gene assigned.
- 2 H(+) + carbamoyl phosphate(2-) + ADP <-> CO(2) + NH4(+) + ATP in the intracellular. ATP:carbamate phosphotransferase (EC 2.7.2.2), encoded by CLJ_B2824 or MetaCyc_GCP3_2791_MONOMER.
- H(+) + S-adenosyl-L-methionine <-> CO(2) + S-adenosylmethioninaminium in the intracellular. S-adenosyl-L-methionine carboxy-lyase [(5-deoxy-5-adenosyl)(3-aminopropyl)methylsulfonium-forming] (EC 4.1.1.50), encoded by CLJ_B3649 or MetaCyc_GCP3_3605_MONOMER.
- H(+) + spermidine(3+) + 5'-S-methyl-5'-thioadenosine <-> putrescine + S-adenosylmethioninaminium in the intracellular. S-adenosylmethioninamine:putrescine 3-aminopropyltransferase (EC 2.5.1.16), no gene assigned.
- H(+) + N-acetylputrescinium + CoA <-> putrescine + acetyl-CoA(4-) in the intracellular. acetyl-CoA:putrescine N-acetyltransferase (EC 2.3.1.57), encoded by CLJ_B1215 or CLJ_B2137 or MetaCyc_GCP3_2110_MONOMER.
- putrescine + acetate <-> N-acetylputrescinium + H2O in the intracellular. N-Acetylputrescine acetylhydrolase (EC 3.5.1.62), encoded by CLJ_B1215 or CLJ_B2137.
- H(+) + NH4(+) + 4-acetamidobutanal + hydrogen peroxide <-> H(+) + N-acetylputrescinium + H2O + dioxygen in the intracellular. N-Acetylputrescine:oxygen oxidoreductase(deaminating)(flavin-containing) (EC 1.4.3.4), encoded by CLJ_B1237.
- 4 H2O + 2 L-citrulline zwitterion + 2 nitric oxide + 3 NADP(+) <-> H(+) + 4 dioxygen + 3 NADPH + 2 L-argininium(1+) in the intracellular. L-Arginine,NADPH:oxygen oxidoreductase (nitric-oxide-forming) (EC 1.14.13.165, 1.14.13.39), encoded by CLJ_B0099 or CLJ_B1694.
- L-argininium(1+) + fumarate(2-) <-> (N(omega)-L-arginino)succinate(1-) in the intracellular. 2-(Nomega-L-arginino)succinate arginine-lyase (fumarate-forming) (EC 4.3.2.1), encoded by CLJ_B2900 or MetaCyc_GCP3_2867_MONOMER.
- H(+) + diphosphate(3-) + AMP + (N(omega)-L-arginino)succinate(1-) <-> L-citrulline zwitterion + ATP + L-aspartate(1-) in the intracellular. L-Citrulline:L-aspartate ligase (AMP-forming) (EC 6.3.4.5), encoded by CLJ_B2901 or MetaCyc_GCP3_2868_MONOMER.
- H(+) + L-citrulline zwitterion + phosphate <-> L-ornithinium(1+) + carbamoyl phosphate(2-) in the intracellular. Carbamoyl-phosphate:L-ornithine carbamoyltransferase (EC 2.1.3.3), encoded by CLJ_B2823 or MetaCyc_GCP3_3103_MONOMER or MetaCyc_GCP3_2790_MONOMER.
- L-ornithinium(1+) <-> L-proline + NH4(+) in the intracellular. L-ornithine ammonia-lyase (cyclizing; L-proline-forming) (EC 4.3.1.12), encoded by CLJ_B2805 or MetaCyc_GCP3_2772_MONOMER.
- H2O + agmatinium(2+) <-> N-carbamoylputrescinium(1+) + NH4(+) in the intracellular. Agmatine iminohydrolase (EC 3.5.3.12), encoded by CLJ_B0937.
- H2O + L-argininium(1+) <-> NH4(+) + L-citrulline zwitterion in the intracellular. L-Arginine iminohydrolase (EC 3.5.3.15, 3.5.3.6), encoded by CLJ_B0099 or CLJ_B1694 or MetaCyc_GCP3_93_MONOMER or MetaCyc_GCP3_1669_MONOMER.
- H(+) + creatinine + H2O <-> NH4(+) + N-methylhydantoin in the intracellular. Creatinine iminohydrolase (EC 3.5.4.1, 3.5.4.21), encoded by CLJ_B2277.
- 3 H(+) + carbamoyl phosphate(2-) + 2 ADP + phosphate <-> CO(2) + NH4(+) + H2O + 2 ATP in the intracellular. Carbon-dioxide:ammonia ligase (ADP-forming,carbamate-phosphorylating) (EC 6.3.4.16), encoded by CLJ_B2824.
- H(+) + H(+) + NADH(2-) + (S)-1-pyrroline-5-carboxylate <-> L-proline + NAD(+) in the intracellular. L-Proline:NAD+ 5-oxidoreductase (EC 1.5.1.2, 1.5.99.8), encoded by CLJ_B3454.
- H(+) + H(+) + NADH(2-) + 1-pyrroline-3-hydroxy-5-carboxylate <-> NAD(+) + trans-4-hydroxy-L-proline zwitterion in the intracellular. trans-4-Hydroxy-L-proline:NAD+ 5-oxidoreductase (EC 1.5.1.12, 1.5.1.2), encoded by CLJ_B3454.
- H(+) + H(+) + NADPH + 1-pyrroline-3-hydroxy-5-carboxylate <-> NADP(+) + trans-4-hydroxy-L-proline zwitterion in the intracellular. trans-4-Hydroxy-L-proline:NADP+ 5-oxidoreductase (EC 1.5.1.12, 1.5.1.2), encoded by CLJ_B3454.
- H(+) + FADH2 + 1-pyrroline-3-hydroxy-5-carboxylate <-> trans-4-hydroxy-L-proline zwitterion + FAD in the intracellular. trans-4-Hydroxy-L-proline:(acceptor) oxidoreductase (EC 1.5.-.-, 1.5.1.12, 1.5.99.8), encoded by CLJ_B3454.
- 2 H(+) + (S)-1-pyrroline-5-carboxylate + NADPH <-> L-proline + NADP(+) in the intracellular. L-Proline:NADP+ 5-oxidoreductase (EC 1.5.1.2), encoded by CLJ_B3454 or MetaCyc_GCP3_3413_MONOMER.
- H2O + 4-ammoniobutanal + NADP(+) <-> 2 H(+) + 4-aminobutanoate + NADPH in the intracellular. 4-Aminobutyraldehyde:NAD+ oxidoreductase (EC 1.2.1.3), encoded by CLJ_B1148.
- H2O + 4-ammoniobutanal + NAD(+) <-> 2 H(+) + NADH(2-) + 4-aminobutanoate in the intracellular. 4-aminobutanal:NAD+ 1-oxidoreductase (EC 1.2.1.-, 1.2.1.19, 1.2.1.3), encoded by CLJ_B1148.
- 2 H(+) + NADH(2-) + 4-acetamidobutanoate <-> 4-acetamidobutanal + H2O + NAD(+) in the intracellular. N4-Acetylaminobutanal:NAD+ oxidoreductase (EC 1.2.1.3), encoded by CLJ_B1148 or MetaCyc_GCP3_1128_MONOMER or MetaCyc_GCP3_2294_MONOMER.
- 2 H(+) + NADH(2-) + N-(3-carboxylatopropanoyl)-L-glutamate(3-) <-> N-succinyl-L-glutamic 5-semialdehyde(2-) + H2O + NAD(+) in the intracellular. N-succinyl-L-glutamate 5-semialdehyde:NAD+ oxidoreductase (EC 1.2.1.71), encoded by MetaCyc_GCP3_1128_MONOMER or MetaCyc_GCP3_2294_MONOMER.
- H2O + a peptide <-> L-proline + a peptide in the intracellular. R00135 (EC 3.4.11.5), encoded by CLJ_B2247.
- D-proline zwitterion <-> L-proline in the intracellular. proline racemase (EC 5.1.1.4), encoded by CLJ_B2701 or MetaCyc_GCP3_2669_MONOMER.
- H(+) + AH2 + (S)-1-pyrroline-5-carboxylate <-> L-proline + an oxidized electron acceptor in the intracellular. L-proline:(acceptor) oxidoreductase (EC 1.5.99.8), encoded by CLJ_B3454.
- lipoate + 5-aminopentanoate <-> dihydrolipoate + D-proline zwitterion in the intracellular. 5-Aminopentanoate:lipoate oxidoreductase (cyclizing) (EC 1.21.4.1, 1.4.1.12), encoded by CLJ_B2691 or CLJ_B2705 or CLJ_B2707 or MetaCyc_GCP3_2657_MONOMER or MetaCyc_GCP3_2659_MONOMER or MetaCyc_GCP3_2673_MONOMER or MetaCyc_GCP3_2675_MONOMER.
- creatinine + H2O <-> creatine zwitterion in the intracellular. Creatinine amidohydrolase (EC 3.5.2.10), encoded by CLJ_0028 or CLJ_B3714 or MetaCyc_GCP3_3966_MONOMER or MetaCyc_GCP3_3669_MONOMER.
- H2O + creatine zwitterion <-> urea + sarcosine in the intracellular. Creatine amidinohydrolase (EC 3.5.3.3), no gene assigned.